One subsystem of AGORA2 Enterococcus faecalis B4259, a genome-scale metabolic model of Enterococcus faecalis B4259, version 2.01: 3 reactions.

1. Beta-2-1 fructan degradation, extracellular, EC 3.2.1.65
   2 H2O + Kestose (2 fru, 1 glc inulin-type fructo-oligosaccharide) => 2 D-Fructose + D-glucose  (extracellular space)

2. Beta-2-1 fructan degradation, extracellular, EC 3.2.1.65
   4 H2O + Kestopentaose (4 fru, 1 glc inulin-type fructo-oligosaccharide) => 4 D-Fructose + D-glucose  (extracellular space)

3. Beta-2-1 fructan degradation, extracellular, EC 3.2.1.65
   3 H2O + Kestotetraose (3 fru, 1 glc inulin-type fructo-oligosaccharide) => 3 D-Fructose + D-glucose  (extracellular space)

Subsystem: Plant polysaccharide degradation